Folate biosynthesis in Campylobacter jejuni
Subsystem of 2572075.3 (emmamglass/PATHGENN), a genome-scale metabolic model of Campylobacter jejuni. It holds 16 reactions and 17 genes.
The model file names no subsystems; reactions are grouped by the subsystem or pathway that their identifiers have in BiGG, VMH, KEGG or MetaCyc, so a group may be only a fragment of its pathway.
Gene identifiers with a prefix, such as cjj:CJJ81176_0877, appear to be sequence matches in KEGG and can belong to other species.

reaction | equation | compartment | EC | gene rule | PMID
rxn20499_c: Aminodeoxychorismate Synthase | Chorismate + L-Glutamine <-> ADC + L-Glutamate | cytosol | 2.6.1.85 | cjj:CJJ81176_0877 or cjp:A911_04180 | -
rxn19488_c: 7,8-dihydrofolate synthetase | Dihydropteroate + ATP + L-Glutamate -> Dihydrofolate + ADP + Phosphate + H+ | cytosol | 6.3.2.12, 6.3.2.17 | cjy:QZ67_01162 | -
rxn19071_c: Aminodeoxychorismate Lyase | ADC -> Pyruvate + H+ + ABEE | cytosol | 4.1.3.38 | cjp:A911_04180 | -
rxn30380_c: (2-amino-4-hydroxy-7,8-dihydropteridin-6-yl)methyl-diphosphate:4-aminobenzoate 2-amino-4-hydroxydihydropteridine-6-methenyltransferase | ABEE + 2-Amino-4-hydroxy-6-hydroxymethyl-7-8-dihydropteridinediphosphate -> PPi + Dihydropteroate | cytosol | 2.5.1.15 | cje:Cj0585 | -
rxn30369_c: 2-Amino-4-hydroxy-6-hydroxymethyl-7,8-dihydropteridine:4- | ABEE + 6-hydroxymethyl dihydropterin <-> H2O + Dihydropteroate | cytosol | 2.5.1.15 | cje:Cj0585 | -
rxn16824_c: 7-carboxy-7-carbaguanine:ammonia ligase (ADP-forming) | 2-amino-4-oxo-4,7-dihydro-3H-pyrrolo[2,3-d]pyrimidine-5-carboxylate + ATP + NH3 -> 7-Cyano-7-deazaguanine + H2O + ADP + Phosphate + H+ | cytosol | 6.3.4.20 | cje:Cj0016 | -
rxn24829_c: Molybdenum Cofactor Biosynthesis Protein 1 | H2O + GTP -> 8-amino-2,12,12-trihydroxy-4,4a,5a,6,9,10,11,11a,12,12a-decahydro-[1,3,2]dioxaphosphinino[4',5':5,6]pyrano[3,2-g]pteridine 2-oxide + PPi + H+ | cytosol | 4.1.99.18 | cje:Cj0161c or bcon:NL30_14005 | -
rxn00302_c: Gtp 8,9-Hydrolase | H2O + GTP -> Formamidopyrimidine nucleoside triphosphate + H+ | cytosol | 3.5.4.16 | wsu:WS2117 or cju:C8J_0183 or cjq:UC78_0680 | -
rxn03419_c: Formamidopyrimidine Nucleoside Triphosphate Amidohydrolase | H2O + Formamidopyrimidine nucleoside triphosphate <-> 2,5-Diaminopyrimidine nucleoside triphosphate + Formate + H+ | cytosol | 3.5.4.16 | wsu:WS2117 or cju:C8J_0183 or cjq:UC78_0680 | -
rxn03421_c: 2,5-Diaminopyrimidine Nucleoside Triphosphate Mutase | 2,5-Diaminopyrimidine nucleoside triphosphate <-> 2,5-Diamino-6-(5'-triphosphoryl-3',4'-trihydroxy-2'-oxopentyl)- amino-4-oxopyrimidine | cytosol | 3.5.4.16 | wsu:WS2117 or cju:C8J_0183 or cjq:UC78_0680 | -
rxn03174_c: 2-Amino-4-Hydroxy-6-(Erythro-1,2,3-Trihydroxypropyl) Dihydropteridine Triphosphate Hydrolase | 2,5-Diamino-6-(5'-triphosphoryl-3',4'-trihydroxy-2'-oxopentyl)- amino-4-oxopyrimidine -> H2O + 7,8-Dihydroneopterin 3'-triphosphate | cytosol | 3.5.4.16 | wsu:WS2117 or cju:C8J_0183 or cjq:UC78_0680 | -
rxn03167_c: 2-Amino-4-Hydroxy-6-(Erythro-1,2,3-Trihydroxypropyl) Dihydropteridine Triphosphate Phosphohydrolase (Alkaline Optimum) | 7,8-Dihydroneopterin 3'-triphosphate + 3 H2O -> Dihydroneopterin + 3 Phosphate + 2 H+ | cytosol | 3.1.3.1 | llm:llmg_1854 | -
rxn30368_c: Dihydroneopterin Aldolase | Dihydroneopterin <-> Glycolaldehyde + 6-hydroxymethyl dihydropterin | cytosol | 4.1.2.25 | cje:Cj0356c | -
rxn30396_c: 2-amino-4-hydroxy-6-hydroxymethyldihydropteridine diphosphokinase | 6-hydroxymethyl dihydropterin + ATP <-> 2-Amino-4-hydroxy-6-hydroxymethyl-7-8-dihydropteridinediphosphate + AMP + 2 H+ | cytosol | 2.7.6.3 | metb:AW729_04670 or mfv:Mfer_0488 or cje:Cj0065c or nmr:Nmar_1571 | -
rxn02986_c: 2-Amino-4-Hydroxy-6-(Erythro-1,2,3-Trihydroxypropyl) Dihydropteridine Triphosphate Lyase | 7,8-Dihydroneopterin 3'-triphosphate <-> Triphosphate + 6-Pyruvoyltetrahydropterin | cytosol | 4.2.3.12 | cje:Cj0159c | -
rxn16806_c: 7,8-Dihydroneopterin 3'-Triphosphate Acetaldehyde-Lyase (6-Carboxy-5,6,7,8-Tetrahydropterin And Triphosphate-Forming) | H2O + 7,8-Dihydroneopterin 3'-triphosphate <-> 2-amino-4-oxo-3,4,5,6,7,8-hexahydropteridine-6-carboxylate + Acetaldehyde + H+ + Triphosphate | cytosol | 4.1.2.50 | cje:Cj0159c | -